Transport, Outer Membrane Porin in Pseudomonas putida KT2440
Subsystem of iJN1463_JS (janisshin/putidaBMCA), a genome-scale metabolic model of Pseudomonas putida KT2440. It holds 19 reactions and 5 genes.
The model file names no subsystems; reactions are grouped by the subsystem or pathway that their identifiers have in BiGG, VMH, KEGG or MetaCyc, so a group may be only a fragment of its pathway.

1. Calcium (Ca+2) transport via diffusion (extracellular to periplasm) (CA2tex), EC 3.6.3.8
   Calcium [extracellular space] <-> Calcium [periplasm]
   Rhea 29671, 29674; MetaNetX MNXR96436

2. Copper (Cu+2) transport via diffusion (extracellular to periplasm) (CU2tex)
   Copper [extracellular space] <-> Copper [periplasm]
   Rhea 28705, 28706; MetaNetX MNXR96951

3. Iron (II) transport via diffusion (extracellular to periplasm) (FE2tex)
   Fe2+ [extracellular space] <-> Fe2+ [periplasm]
   Rhea 28488, 28487; MetaNetX MNXR99505

4. Glucose transport via diffusion (extracellular to periplasm) (GLCtex)
   D-Glucose [extracellular space] <-> D-Glucose [periplasm]
   Genes: oprB-I [PP_1019] or oprB-II [PP_1445] or oprB-III [PP_3570]
   MetaNetX MNXR100188

5. H2O transport via diffusion (extracellular to periplasm) (H2Otex)
   H2O [extracellular space] <-> H2O [periplasm]
   Genes: PP_s0001
   Rhea 29668, 29669; MetaNetX MNXR98641

6. Proton transport via diffusion (extracellular to periplasm) (Htex)
   H+ [extracellular space] <-> H+ [periplasm]
   Rhea 34980, 34981; MetaNetX MNXR100765

7. Potassium transport via diffusion (extracellular to periplasm) (Ktex)
   Potassium [extracellular space] <-> Potassium [periplasm]
   Rhea 29463, 29464; MetaNetX MNXR100950

8. Magnesium (Mg+2) transport via diffusion (extracellular to periplasm) (MG2tex)
   Magnesium [extracellular space] <-> Magnesium [periplasm]
   Rhea 29827, 29828; MetaNetX MNXR101507

9. Manganese (Mn+2) transport via diffusion (extracellular to periplasm) (MNtex)
   Manganese [extracellular space] <-> Manganese [periplasm]
   Rhea 28702, 28699; MetaNetX MNXR101670

10. Sodium transport via diffusion (extracellular to periplasm) (NAtex)
   Sodium [extracellular space] <-> Sodium [periplasm]
   Rhea 34963, 34966; MetaNetX MNXR101804

11. Ammonia transport via diffusion (extracellular to periplasm) (NH4tex)
   Ammonium [extracellular space] <-> Ammonium [periplasm]
   Rhea 28749, 28748; MetaNetX MNXR101950

12. Nickel transport via diffusion (extracellular to periplasm) (NI2tex)
   Nickel [extracellular space] <-> Nickel [periplasm]
   Rhea 29833, 29831; MetaNetX MNXR101958

13. Oxygen transport via diffusion (extracellular to periplasm) (O2tex)
   O2 [extracellular space] <-> O2 [periplasm]
   Genes: PP_s0001
   MetaNetX MNXR102090

14. Phosphate transport via diffusion (extracellular to periplasm) (PItex)
   Phosphate [extracellular space] <-> Phosphate [periplasm]
   Genes: oprP [PP_0037]
   Rhea 32824, 32826; MetaNetX MNXR102871

15. Sulfate transport via diffusion (extracellular to periplasm) (SO4tex)
   Sulfate [extracellular space] <-> Sulfate [periplasm]
   Rhea 34983, 34984; MetaNetX MNXR104469

16. Zinc (Zn+2) transport via diffusion (extracellular to periplasm) (Zn2tex)
   Zinc [extracellular space] <-> Zinc [periplasm]
   Rhea 29353, 29351; MetaNetX MNXR105280

17. Chloride (Cl-1) transport via diffusion (extracellular to periplasm) (CLtex)
   Chloride [extracellular space] <-> Chloride [periplasm]
   Rhea 29823, 29824; MetaNetX MNXR96797

18. CO2 transport via diffusion (extracellular to periplasm) (CO2tex)
   CO2 [extracellular space] <-> CO2 [periplasm]
   Genes: PP_s0001
   MetaNetX MNXR96810

19. Cobalt (Co+2) transport via diffusion (extracellular to periplasm) (COBALT2tex)
   Co2+ [extracellular space] <-> Co2+ [periplasm]
   Rhea 28579, 28580; MetaNetX MNXR96821

Genes: oprB-I, oprB-II, oprB-III, PP_s0001, oprP